A KEGG organism pathway
Organism: Alicyclobacillus mengziensis (Prokaryotes > Bacteria > Bacilli > Alicyclobacillus) (part 3 of 8)
The steps and any description are KEGG's general ones. This genome's genes are matched to them by orthology.

[Reaction sequence 29]
3. 5,10-Methenyltetrahydrofolate <=> 10-Formyltetrahydrofolate. 5,10-Methenyltetrahydrofolate + H2O <=> 10-Formyltetrahydrofolate + H+ (R01655, EC 3.5.4.9). Catalysed by methylenetetrahydrofolate dehydrogenase (NADP+) / methenyltetrahydrofolate cyclohydrolase: JZ786_08245, JZ786_08615; methenyltetrahydrofolate cyclohydrolase: JZ786_09925.
4. 10-Formyltetrahydrofolate <=> Tetrahydrofolate. Tetrahydrofolate + Formate + ATP <=> ADP + Orthophosphate + 10-Formyltetrahydrofolate (R00943, EC 6.3.4.3). Catalysed by formate--tetrahydrofolate ligase: JZ786_02065.

[Reaction sequence 30 (genes listed for only part of it)]
1. L-Histidine <=> Urocanate. L-Histidine <=> Urocanate + Ammonia (R01168, EC 4.3.1.3). Catalysed by histidine ammonia-lyase: hutH (JZ786_21395).
2. Urocanate <=> 4-Imidazolone-5-propanoate. 4-Imidazolone-5-propanoate <=> Urocanate + H2O (R02914, EC 4.2.1.49). Catalysed by urocanate hydratase: hutU (JZ786_21410).
3. 4-Imidazolone-5-propanoate <=> N-Formimino-L-glutamate. 4-Imidazolone-5-propanoate + H2O <=> N-Formimino-L-glutamate (R02288, EC 3.5.2.7). Catalysed by imidazolonepropionase: JZ786_21405.
4. N-Formimino-L-glutamate <=> N-Formyl-L-glutamate. Reaction R02286. No gene is listed for this step.
5. N-Formyl-L-glutamate <=> L-Glutamate. Reaction R00525. No gene is listed for this step.
  Alternative to steps 4-5: N-Formimino-L-glutamate <=> L-Glutamate. N-Formimino-L-glutamate + H2O <=> L-Glutamate + Formamide (R02285, EC 3.5.3.8). Catalysed by formiminoglutamase: hutG (JZ786_21400).

[Reaction sequence 31]
1. Glycine + Lipoylprotein <=> [Protein]-S8-aminomethyldihydrolipoyllysine + CO2 (R03425, EC 1.4.4.2). Catalysed by glycine cleavage system P protein (glycine dehydrogenase) subunit 1: gcvPA (JZ786_15255); glycine cleavage system P protein (glycine dehydrogenase) subunit 2: gcvPB (JZ786_15250).
2. [Protein]-S8-aminomethyldihydrolipoyllysine + Tetrahydrofolate <=> Dihydrolipoylprotein + 5,10-Methylenetetrahydrofolate + Ammonia (R04125, EC 2.1.2.10). Catalysed by glycine cleavage system T protein (aminomethyltransferase): gcvT (JZ786_15260).
3. Dihydrolipoylprotein <=> Lipoylprotein. Dihydrolipoylprotein + NAD+ <=> Lipoylprotein + NADH + H+ (R03815, EC 1.8.1.4). Catalysed by dihydrolipoyl dehydrogenase: lpdA.
4. From the substrate of step 2: Glycine + Tetrahydrofolate <=> Ammonia + 5,10-Methylenetetrahydrofolate. Glycine + Tetrahydrofolate + NAD+ <=> 5,10-Methylenetetrahydrofolate + Ammonia + CO2 + NADH + H+ (R01221, EC 1.4.1.27). Catalysed by glycine cleavage system P protein (glycine dehydrogenase) subunit 1: gcvPA; glycine cleavage system P protein (glycine dehydrogenase) subunit 2: gcvPB; dihydrolipoyl dehydrogenase: lpdA; glycine cleavage system T protein (aminomethyltransferase): gcvT; glycine cleavage system H protein: gcvH (JZ786_14395).

[Reaction sequence 32]
1. 3-Methyl-2-oxobutanoic acid + Acetyl-CoA <=> alpha-Isopropylmalate. alpha-Isopropylmalate + CoA <=> Acetyl-CoA + 3-Methyl-2-oxobutanoic acid + H2O (R01213, EC 2.3.3.13). Catalysed by 2-isopropylmalate synthase: JZ786_06005.
2. alpha-Isopropylmalate => (2R,3S)-3-Isopropylmalate. alpha-Isopropylmalate <=> 2-Isopropylmaleate + H2O (R03968, EC 4.2.1.33). Catalysed by 3-isopropylmalate/(R)-2-methylmalate dehydratase large subunit: leuC (JZ786_06015); 3-isopropylmalate/(R)-2-methylmalate dehydratase small subunit: leuD (JZ786_06020). Then: (2R,3S)-3-Isopropylmalate <=> 2-Isopropylmaleate + H2O (R04001, EC 4.2.1.33). Catalysed by 3-isopropylmalate/(R)-2-methylmalate dehydratase large subunit: leuC; 3-isopropylmalate/(R)-2-methylmalate dehydratase small subunit: leuD.
3. (2R,3S)-3-Isopropylmalate <=> 4-Methyl-2-oxopentanoate. (2R,3S)-3-Isopropylmalate + NAD+ <=> (2S)-2-Isopropyl-3-oxosuccinate + NADH + H+ (R04426, EC 1.1.1.85). Catalysed by 3-isopropylmalate dehydrogenase: leuB (JZ786_06010). Then: 4-Methyl-2-oxopentanoate + CO2 <=> (2S)-2-Isopropyl-3-oxosuccinate (R01652). Non-enzymatic.

[Reaction sequence 33 (genes listed for only part of it)]
1. Acetyl-CoA <=> Malonyl-CoA. ATP + Acetyl-CoA + HCO3- <=> ADP + Orthophosphate + Malonyl-CoA (R00742, EC 6.4.1.2). Catalysed by acetyl-CoA carboxylase, biotin carboxylase subunit: JZ786_11460, accC (JZ786_15185); acetyl-CoA carboxylase carboxyl transferase subunit alpha: JZ786_20410; acetyl-CoA carboxylase carboxyl transferase subunit beta: JZ786_20415; acetyl-CoA carboxylase biotin carboxyl carrier protein: JZ786_11465, accB (JZ786_15190).
2. Malonyl-CoA <=> Malonyl-[acyl-carrier protein]. Malonyl-CoA + Acyl-carrier protein <=> CoA + Malonyl-[acyl-carrier protein] (R01626, EC 2.3.1.39). Catalysed by [acyl-carrier-protein] S-malonyltransferase: fabD (JZ786_11870).
3. From the substrate of step 1: Acetyl-CoA <=> Acetyl-[acyl-carrier protein]. Reaction R01624. No gene is listed for this step.
4. Acetyl-[acyl-carrier protein] + Malonyl-[acyl-carrier protein] <=> Acetoacetyl-[acp]. Reaction R04355 (fabF, JZ786_20995), as in step 1 of reaction sequence 1.
  Alternative to steps 3-4: Acetyl-CoA + Malonyl-[acyl-carrier protein] <=> Acetoacetyl-[acp]. Acetyl-CoA + Malonyl-[acyl-carrier protein] <=> Acetoacetyl-[acp] + CoA + CO2 (R10707, EC 2.3.1.180). Catalysed by 3-oxoacyl-[acyl-carrier-protein] synthase III: JZ786_11865.

[Reaction sequence 34]
1. Octanoyl-[acp] <=> [Lipoyl-carrier protein E2]-N6-octanoyl-L-lysine. Octanoyl-[acp] + Lipoyl-carrier protein E2 <=> [Lipoyl-carrier protein E2]-N6-octanoyl-L-lysine + Acyl-carrier protein (R12427, EC 2.3.1.181). Catalysed by lipoyl(octanoyl) transferase: lipB (JZ786_14730).
2. [Lipoyl-carrier protein E2]-N6-octanoyl-L-lysine <=> Enzyme N6-(dihydrolipoyl)lysine. [Lipoyl-carrier protein E2]-N6-octanoyl-L-lysine + [Fe-S] cluster scaffold protein carrying a [4Fe-4S]2+ cluster + 2 S-Adenosyl-L-methionine + 2 Reduced [2Fe-2S] ferredoxin + 8 H+ <=> Enzyme N6-(dihydrolipoyl)lysine + [Fe-S] cluster scaffold protein + 2 Hydrogen sulfide + 4 Fe2+ + 2 L-Methionine + 2 5'-Deoxyadenosine + 2 Oxidized [2Fe-2S] ferredoxin (R12423, EC 2.8.1.8). Catalysed by lipoyl synthase: lipA (JZ786_13455), lipA (JZ786_14735).
3. From the substrate of step 1: Octanoyl-[acp] <=> [Glycine cleavage system H]-N6-octanoyl-L-lysine. Octanoyl-[acp] + Glycine cleavage system H <=> [Glycine cleavage system H]-N6-octanoyl-L-lysine + Acyl-carrier protein (R12428, EC 2.3.1.181). Catalysed by lipoyl(octanoyl) transferase: lipB.
4. [Glycine cleavage system H]-N6-octanoyl-L-lysine <=> Dihydrolipoylprotein. [Glycine cleavage system H]-N6-octanoyl-L-lysine + [Fe-S] cluster scaffold protein carrying a [4Fe-4S]2+ cluster + 2 S-Adenosyl-L-methionine + 2 Reduced [2Fe-2S] ferredoxin + 8 H+ <=> Dihydrolipoylprotein + [Fe-S] cluster scaffold protein + 2 Hydrogen sulfide + 4 Fe2+ + 2 L-Methionine + 2 5'-Deoxyadenosine + 2 Oxidized [2Fe-2S] ferredoxin (R12424, EC 2.8.1.8). Catalysed by lipoyl synthase: lipA.

[Reaction sequence 35]
1. L-Ornithine <=> L-Glutamate 5-semialdehyde. L-Ornithine + 2-Oxoglutarate <=> L-Glutamate 5-semialdehyde + L-Glutamate (R00667, EC 2.6.1.13). Catalysed by ornithine--oxo-acid transaminase: JZ786_21605.
2. L-Glutamate 5-semialdehyde <=> (S)-1-Pyrroline-5-carboxylate. L-Glutamate 5-semialdehyde <=> (S)-1-Pyrroline-5-carboxylate + H2O (R03314). Non-enzymatic.
3. (S)-1-Pyrroline-5-carboxylate <=> L-Proline. L-Proline + NAD+ <=> (S)-1-Pyrroline-5-carboxylate + NADH + H+ (R01248, EC 1.5.1.2). Catalysed by pyrroline-5-carboxylate reductase: proC (JZ786_03685). Alternatively: L-Proline + NADP+ <=> (S)-1-Pyrroline-5-carboxylate + NADPH + H+ (R01251, EC 1.5.1.2). Catalysed by pyrroline-5-carboxylate reductase: proC.
4. L-Proline <=> (S)-1-Pyrroline-5-carboxylate. L-Proline + Quinone <=> (S)-1-Pyrroline-5-carboxylate + Hydroquinone (R01253, EC 1.5.5.2). Catalysed by proline dehydrogenase: JZ786_09350, JZ786_24205.

[Reaction sequence 36]
1. 5-(2-Hydroxyethyl)-4-methylthiazole <=> 4-Methyl-5-(2-phosphooxyethyl)thiazole. ATP + 5-(2-Hydroxyethyl)-4-methylthiazole <=> ADP + 4-Methyl-5-(2-phosphooxyethyl)thiazole (R04448, EC 2.7.1.50). Catalysed by hydroxyethylthiazole kinase: thiM (JZ786_18815).
2. New starting compound: 4-Amino-5-hydroxymethyl-2-methylpyrimidine <=> 4-Amino-2-methyl-5-(phosphooxymethyl)pyrimidine. ATP + 4-Amino-5-hydroxymethyl-2-methylpyrimidine <=> ADP + 4-Amino-2-methyl-5-(phosphooxymethyl)pyrimidine (R03471, EC 2.7.1.49). Catalysed by hydroxymethylpyrimidine/phosphomethylpyrimidine kinase: thiD (JZ786_01845).
3. 4-Amino-2-methyl-5-(phosphooxymethyl)pyrimidine <=> 4-Amino-5-hydroxymethyl-2-methylpyrimidine diphosphate. ATP + 4-Amino-2-methyl-5-(phosphooxymethyl)pyrimidine <=> ADP + 4-Amino-5-hydroxymethyl-2-methylpyrimidine diphosphate (R04509, EC 2.7.4.7). Catalysed by hydroxymethylpyrimidine/phosphomethylpyrimidine kinase: thiD.
4. 4-Amino-5-hydroxymethyl-2-methylpyrimidine diphosphate + 4-Methyl-5-(2-phosphooxyethyl)thiazole <=> Thiamin monophosphate. 4-Amino-5-hydroxymethyl-2-methylpyrimidine diphosphate + 4-Methyl-5-(2-phosphooxyethyl)thiazole <=> Diphosphate + Thiamin monophosphate (R03223, EC 2.5.1.3). Catalysed by thiamine-phosphate pyrophosphorylase: thiE (JZ786_18810).

[Reaction sequence 37]
1. Dimethylallyl diphosphate + Isopentenyl diphosphate <=> Geranyl diphosphate. Dimethylallyl diphosphate + Isopentenyl diphosphate <=> Diphosphate + Geranyl diphosphate (R01658, EC 2.5.1.1). Catalysed by geranylgeranyl diphosphate synthase, type II: JZ786_15140.
2. Geranyl diphosphate + Isopentenyl diphosphate <=> trans,trans-Farnesyl diphosphate. Geranyl diphosphate + Isopentenyl diphosphate <=> Diphosphate + trans,trans-Farnesyl diphosphate (R02003, EC 2.5.1.10). Catalysed by geranylgeranyl diphosphate synthase, type II: JZ786_15140.
3. trans,trans-Farnesyl diphosphate + Isopentenyl diphosphate <=> Geranylgeranyl diphosphate. trans,trans-Farnesyl diphosphate + Isopentenyl diphosphate <=> Diphosphate + Geranylgeranyl diphosphate (R02061, EC 2.5.1.29). Catalysed by geranylgeranyl diphosphate synthase, type II: JZ786_15140.

[Reaction sequence 38]
1. L-Glutamate <=> L-Glutamyl 5-phosphate. ATP + L-Glutamate <=> ADP + L-Glutamyl 5-phosphate (R00239, EC 2.7.2.11). Catalysed by glutamate 5-kinase: proB (JZ786_22545).
2. L-Glutamyl 5-phosphate <=> L-Glutamate 5-semialdehyde. L-Glutamate 5-semialdehyde + Orthophosphate + NADP+ <=> L-Glutamyl 5-phosphate + NADPH + H+ (R03313, EC 1.2.1.41). Catalysed by glutamate-5-semialdehyde dehydrogenase: JZ786_22540.
3. L-Glutamate 5-semialdehyde <=> (S)-1-Pyrroline-5-carboxylate. L-Glutamate 5-semialdehyde <=> (S)-1-Pyrroline-5-carboxylate + H2O (R03314). Non-enzymatic.
4. (S)-1-Pyrroline-5-carboxylate <=> L-Proline. Reaction R01251 (proC), as in step 3 of reaction sequence 35.

[Reaction sequence 39]
1. alpha-D-Glucose <=> alpha-D-Glucose 6-phosphate. Reaction R01786 (JZ786_04075, JZ786_10635, JZ786_18290), as in step 1 of reaction sequence 6.
2. alpha-D-Glucose 6-phosphate <=> D-Glucose 1-phosphate. D-Glucose 1-phosphate <=> alpha-D-Glucose 6-phosphate (R00959, EC 5.4.2.2). Catalysed by phosphoglucomutase: JZ786_03705.
3. D-Glucose 1-phosphate <=> UDP-glucose. UTP + D-Glucose 1-phosphate <=> Diphosphate + UDP-glucose (R00289, EC 2.7.7.9). Catalysed by UTP--glucose-1-phosphate uridylyltransferase: galU (JZ786_12840), galU (JZ786_22525).

[Reaction sequence 40]
1. Pyruvate + Thiamin diphosphate => 2-(alpha-Hydroxyethyl)thiamine diphosphate. Pyruvate + Thiamin diphosphate <=> 2-(alpha-Hydroxyethyl)thiamine diphosphate + CO2 (R00014, EC 1.2.4.1, 2.2.1.6). Catalysed by pyruvate dehydrogenase E1 component subunit alpha: pdhA (JZ786_04285), pdhA (JZ786_20645), pdhA (JZ786_22710); pyruvate dehydrogenase E1 component subunit beta: JZ786_04280, JZ786_20640, JZ786_22705; acetolactate synthase I/II/III large subunit: ilvB, JZ786_10550, JZ786_11160, JZ786_13640, JZ786_19140; acetolactate synthase I/III small subunit: ilvN.
2. 2-(alpha-Hydroxyethyl)thiamine diphosphate + Enzyme N6-(lipoyl)lysine <=> [Dihydrolipoyllysine-residue acetyltransferase] S-acetyldihydrolipoyllysine + Thiamin diphosphate (R03270, EC 1.2.4.1). Catalysed by pyruvate dehydrogenase E1 component subunit alpha: pdhA; pyruvate dehydrogenase E1 component subunit beta: JZ786_04280, JZ786_20640, JZ786_22705.
3. [Dihydrolipoyllysine-residue acetyltransferase] S-acetyldihydrolipoyllysine => Acetyl-CoA + Enzyme N6-(dihydrolipoyl)lysine. Acetyl-CoA + Enzyme N6-(dihydrolipoyl)lysine <=> CoA + [Dihydrolipoyllysine-residue acetyltransferase] S-acetyldihydrolipoyllysine (R02569, EC 2.3.1.12). Catalysed by pyruvate dehydrogenase E2 component (dihydrolipoyllysine-residue acetyltransferase): JZ786_04275, JZ786_20635, JZ786_22255, JZ786_22700.
  Alternative to steps 1-3: Pyruvate <=> Acetyl-CoA. Pyruvate + CoA + NAD+ <=> Acetyl-CoA + CO2 + NADH + H+ (R00209, EC 1.2.1.104). Catalysed by pyruvate dehydrogenase E1 component subunit alpha: pdhA; pyruvate dehydrogenase E1 component subunit beta: JZ786_04280, JZ786_20640, JZ786_22705; dihydrolipoyl dehydrogenase: lpdA; pyruvate dehydrogenase E2 component (dihydrolipoyllysine-residue acetyltransferase): JZ786_04275, JZ786_20635, JZ786_22255, JZ786_22700. Alternatively: 2 Reduced ferredoxin + Acetyl-CoA + CO2 + 2 H+ <=> 2 Oxidized ferredoxin + Pyruvate + CoA (R01196, EC 1.2.7.1, 1.2.7.11). Catalysed by pyruvate ferredoxin oxidoreductase alpha subunit: JZ786_11145; pyruvate ferredoxin oxidoreductase gamma subunit: JZ786_11140; 2-oxoglutarate/2-oxoacid ferredoxin oxidoreductase subunit alpha: JZ786_01890, JZ786_04710, JZ786_09725; 2-oxoglutarate/2-oxoacid ferredoxin oxidoreductase subunit beta: JZ786_01895, JZ786_04715, JZ786_09720.
4. Enzyme N6-(dihydrolipoyl)lysine <=> Enzyme N6-(lipoyl)lysine. Reaction R07618 (lpdA), as in step 6 of reaction sequence 3.

[Reaction sequence 41]
1. Phosphatidate <=> CDP-diacylglycerol. CTP + Phosphatidate <=> Diphosphate + CDP-diacylglycerol (R01799, EC 2.7.7.41). Catalysed by phosphatidate cytidylyltransferase: JZ786_12265.
2. CDP-diacylglycerol <=> Phosphatidylserine. CDP-diacylglycerol + L-Serine <=> CMP + Phosphatidylserine (R01800, EC 2.7.8.8). Catalysed by CDP-diacylglycerol---serine O-phosphatidyltransferase: pssA (JZ786_02750).
3. Phosphatidylserine <=> Phosphatidylethanolamine. Phosphatidylserine <=> Phosphatidylethanolamine + CO2 (R02055, EC 4.1.1.65). Catalysed by phosphatidylserine decarboxylase: psd (JZ786_11790).

[Reaction sequence 42]
1. Carbamoyl phosphate + L-Ornithine <=> L-Citrulline. Carbamoyl phosphate + L-Ornithine <=> Orthophosphate + L-Citrulline (R01398, EC 2.1.3.3). Catalysed by ornithine carbamoyltransferase: argF (JZ786_11325).
2. L-Citrulline + L-Aspartate <=> N-(L-Arginino)succinate. ATP + L-Citrulline + L-Aspartate <=> AMP + Diphosphate + N-(L-Arginino)succinate (R01954, EC 6.3.4.5). Catalysed by argininosuccinate synthase: JZ786_11330.
3. N-(L-Arginino)succinate <=> L-Arginine + Fumarate. N-(L-Arginino)succinate <=> Fumarate + L-Arginine (R01086, EC 4.3.2.1). Catalysed by argininosuccinate lyase: argH (JZ786_11335).

[Reaction sequence 43]
1. D-Fructose 6-phosphate <=> D-Mannose 6-phosphate. D-Mannose 6-phosphate <=> D-Fructose 6-phosphate (R00772, EC 5.3.1.8). Catalysed by mannose-6-phosphate isomerase: JZ786_21880.
2. D-Mannose 6-phosphate <=> D-Mannose 1-phosphate (R01818, EC 5.4.2.8). Catalysed by mannose-1-phosphate guanylyltransferase / phosphomannomutase: JZ786_00200.
3. D-Mannose 1-phosphate <=> GDP-mannose. GTP + D-Mannose 1-phosphate <=> Diphosphate + GDP-mannose (R00885, EC 2.7.7.13). Catalysed by mannose-1-phosphate guanylyltransferase: JZ786_01630; mannose-1-phosphate guanylyltransferase: JZ786_21850, JZ786_22520; mannose-1-phosphate guanylyltransferase / phosphomannomutase: JZ786_00200.

[Reaction sequence 44]
1. L-Serine <=> O-Acetyl-L-serine. L-Serine + Acetyl-CoA <=> O-Acetyl-L-serine + CoA (R00586, EC 2.3.1.30). Catalysed by serine O-acetyltransferase: JZ786_20600.
2. O-Acetyl-L-serine + Hydrogen sulfide <=> L-Cysteine. O-Acetyl-L-serine + Hydrogen sulfide <=> L-Cysteine + Acetate (R00897, EC 2.5.1.47). Catalysed by cysteine synthase: cysK (JZ786_18795), cysK (JZ786_20465).

[Reaction sequence 45 (genes listed for only part of it)]
1. Uroporphyrinogen III <=> Precorrin 2. 2 S-Adenosyl-L-methionine + Uroporphyrinogen III <=> 2 S-Adenosyl-L-homocysteine + Precorrin 2 (R03194, EC 2.1.1.107). Catalysed by uroporphyrinogen III methyltransferase / synthase: cobA.
2. Precorrin 2 <=> Sirohydrochlorin. Reaction R03947. No gene is listed for this step.
3. Sirohydrochlorin <=> Cobalt-sirohydrochlorin. Sirohydrochlorin + Cobalt ion <=> Cobalt-sirohydrochlorin + 2 H+ (R05807, EC 4.99.1.3). Catalysed by sirohydrochlorin cobaltochelatase: JZ786_06470.
4. Cobalt-sirohydrochlorin <=> Cobalt-factor III. Cobalt-sirohydrochlorin + S-Adenosyl-L-methionine <=> Cobalt-factor III + S-Adenosyl-L-homocysteine (R05808, EC 2.1.1.151). Catalysed by precorrin-2/cobalt-factor-2 C20-methyltransferase: cobI (JZ786_06505).
5. Cobalt-factor III <=> Cobalt-precorrin 4. S-Adenosyl-L-methionine + Cobalt-factor III + Reduced acceptor <=> S-Adenosyl-L-homocysteine + Cobalt-precorrin 4 + Acceptor (R11580, EC 2.1.1.272). Catalysed by cobalt-factor III methyltransferase: cobJ (JZ786_06480).
6. Cobalt-precorrin 4 <=> Cobalt-precorrin 5A. Cobalt-precorrin 4 + S-Adenosyl-L-methionine <=> Cobalt-precorrin 5A + S-Adenosyl-L-homocysteine (R05810, EC 2.1.1.271). Catalysed by precorrin-4/cobalt-precorrin-4 C11-methyltransferase: cobM (JZ786_06510).
7. Cobalt-precorrin 5A <=> Cobalt-precorrin 5B. Cobalt-precorrin 5A + H2O <=> Cobalt-precorrin 5B + Acetaldehyde (R07772, EC 3.7.1.12). Catalysed by cobalt-precorrin 5A hydrolase: JZ786_06515.
8. Cobalt-precorrin 5B <=> Cobalt-precorrin 6. Cobalt-precorrin 5B + S-Adenosyl-L-methionine <=> Cobalt-precorrin 6 + S-Adenosyl-L-homocysteine (R07773, EC 2.1.1.195). Catalysed by cobalt-precorrin-5B (C1)-methyltransferase: JZ786_06495.
9. Cobalt-precorrin 6 <=> Cobalt-dihydro-precorrin 6. Cobalt-precorrin 6 + NADH + H+ <=> Cobalt-dihydro-precorrin 6 + NAD+ (R05812, EC 1.3.1.106). Catalysed by precorrin-6A/cobalt-precorrin-6A reductase: cobK (JZ786_06485).
10. Cobalt-dihydro-precorrin 6 <=> Cobalt-precorrin 7. Cobalt-dihydro-precorrin 6 + S-Adenosyl-L-methionine <=> Cobalt-precorrin 7 + S-Adenosyl-L-homocysteine + CO2 (R07774, EC 2.1.1.196). Catalysed by precorrin-6B C5,15-methyltransferase / cobalt-precorrin-6B C5,C15-methyltransferase: cbiE (JZ786_06500).
11. Cobalt-precorrin 7 <=> Cobalt-precorrin 8. Cobalt-precorrin 7 + S-Adenosyl-L-methionine <=> Cobalt-precorrin 8 + S-Adenosyl-L-homocysteine (R07775, EC 2.1.1.289). Catalysed by precorrin-6B C5,15-methyltransferase / cobalt-precorrin-6B C5,C15-methyltransferase: cbiE.
12. Cobalt-precorrin 8 <=> Cobyrinate (R05814, EC 5.4.99.60). Catalysed by precorrin-8X/cobalt-precorrin-8 methylmutase: JZ786_06490.
13. Cobyrinate <=> Cob(II)yrinate a,c diamide. Cobyrinate + 2 L-Glutamine + 2 ATP + 2 H2O <=> Cob(II)yrinate a,c diamide + 2 L-Glutamate + 2 ADP + 2 Orthophosphate (R05815, EC 6.3.5.11). Catalysed by cobyrinic acid a,c-diamide synthase: JZ786_00005, JZ786_06520, JZ786_07560, JZ786_18890.

[Reaction sequence 46 (genes listed for only part of it)]
1. GTP <=> Formamidopyrimidine nucleoside triphosphate. Reaction R00428 (folE), as in step 1 of reaction sequence 14.
2. Formamidopyrimidine nucleoside triphosphate <=> 2,5-Diaminopyrimidine nucleoside triphosphate. Reaction R05046 (folE), as in step 2 of reaction sequence 14.
3. 2,5-Diaminopyrimidine nucleoside triphosphate <=> 2,5-Diamino-6-(5'-triphosphoryl-3',4'-trihydroxy-2'-oxopentyl)-amino-4-oxopyrimidine. Reaction R05048 (folE), as in step 3 of reaction sequence 14.
4. 2,5-Diamino-6-(5'-triphosphoryl-3',4'-trihydroxy-2'-oxopentyl)-amino-4-oxopyrimidine <=> 7,8-Dihydroneopterin 3'-triphosphate. Reaction R04639 (folE), as in step 4 of reaction sequence 14.
5. 7,8-Dihydroneopterin 3'-triphosphate <=> Dihydroneopterin phosphate. Reaction R04638. No gene is listed for this step.
6. Dihydroneopterin phosphate <=> 7,8-Dihydroneopterin. Reaction R04621. No gene is listed for this step.
7. 7,8-Dihydroneopterin <=> 6-(Hydroxymethyl)-7,8-dihydropterin. 7,8-Dihydroneopterin <=> Glycolaldehyde + 6-(Hydroxymethyl)-7,8-dihydropterin (R03504, EC 4.1.2.25). Catalysed by 7,8-dihydroneopterin aldolase/epimerase/oxygenase: folB (JZ786_09070).
8. 6-(Hydroxymethyl)-7,8-dihydropterin <=> 6-Hydroxymethyl-7,8-dihydropterin diphosphate. ATP + 6-(Hydroxymethyl)-7,8-dihydropterin <=> AMP + 6-Hydroxymethyl-7,8-dihydropterin diphosphate (R03503, EC 2.7.6.3). Catalysed by 2-amino-4-hydroxy-6-hydroxymethyldihydropteridine diphosphokinase: folK (JZ786_02670).
9. From the product of step 7: 6-(Hydroxymethyl)-7,8-dihydropterin <=> Dihydropteroate. 6-(Hydroxymethyl)-7,8-dihydropterin + 4-Aminobenzoate <=> Dihydropteroate + H2O (R03066, EC 2.5.1.15). Catalysed by dihydropteroate synthase: folP (JZ786_02665).
10. From the product of step 8: 6-Hydroxymethyl-7,8-dihydropterin diphosphate <=> Dihydropteroate. 6-Hydroxymethyl-7,8-dihydropterin diphosphate + 4-Aminobenzoate <=> Diphosphate + Dihydropteroate (R03067, EC 2.5.1.15). Catalysed by dihydropteroate synthase: folP.
11. Dihydropteroate <=> Dihydrofolate. ATP + Dihydropteroate + L-Glutamate <=> ADP + Orthophosphate + Dihydrofolate (R02237, EC 6.3.2.12, 6.3.2.17). Catalysed by dihydrofolate synthase / folylpolyglutamate synthase: JZ786_15420, JZ786_18130.
12. Dihydrofolate <=> Tetrahydrofolate. Tetrahydrofolate + NAD+ <=> Dihydrofolate + NADH + H+ (R00936, EC 1.5.1.3). Catalysed by dihydrofolate reductase: JZ786_19690. Alternatively: Tetrahydrofolate + NADP+ <=> Dihydrofolate + NADPH + H+ (R00939, EC 1.5.1.3). Catalysed by dihydrofolate reductase: JZ786_19690.

[Reaction sequence 47]
1. 5-Phospho-alpha-D-ribose 1-diphosphate + L-Glutamine <=> 5-Phosphoribosylamine. 5-Phosphoribosylamine + Diphosphate + L-Glutamate <=> L-Glutamine + 5-Phospho-alpha-D-ribose 1-diphosphate + H2O (R01072, EC 2.4.2.14). Catalysed by amidophosphoribosyltransferase: JZ786_21485.
2. 5-Phosphoribosylamine <=> 5'-Phosphoribosylglycinamide. ATP + 5-Phosphoribosylamine + Glycine <=> ADP + Orthophosphate + 5'-Phosphoribosylglycinamide (R04144, EC 6.3.4.13). Catalysed by phosphoribosylamine---glycine ligase: purD (JZ786_21465).
3. 5'-Phosphoribosylglycinamide <=> 5'-Phosphoribosyl-N-formylglycinamide. 10-Formyltetrahydrofolate + 5'-Phosphoribosylglycinamide <=> Tetrahydrofolate + 5'-Phosphoribosyl-N-formylglycinamide (R04325, EC 2.1.2.2). Catalysed by phosphoribosylglycinamide formyltransferase 1: purN (JZ786_21475).
4. 5'-Phosphoribosyl-N-formylglycinamide <=> 2-(Formamido)-N1-(5'-phosphoribosyl)acetamidine. ATP + 5'-Phosphoribosyl-N-formylglycinamide + L-Glutamine + H2O <=> ADP + Orthophosphate + 2-(Formamido)-N1-(5'-phosphoribosyl)acetamidine + L-Glutamate (R04463, EC 6.3.5.3). Catalysed by phosphoribosylformylglycinamidine synthase subunit PurS: purS (JZ786_21500); phosphoribosylformylglycinamidine synthase subunit PurL: purL (JZ786_21490).
5. 2-(Formamido)-N1-(5'-phosphoribosyl)acetamidine <=> Aminoimidazole ribotide. ATP + 2-(Formamido)-N1-(5'-phosphoribosyl)acetamidine <=> ADP + Orthophosphate + Aminoimidazole ribotide (R04208, EC 6.3.3.1). Catalysed by phosphoribosylformylglycinamidine cyclo-ligase: JZ786_21480.
6. Aminoimidazole ribotide <=> 5-Carboxyamino-1-(5-phospho-D-ribosyl)imidazole. ATP + Aminoimidazole ribotide + HCO3- <=> ADP + Orthophosphate + 5-Carboxyamino-1-(5-phospho-D-ribosyl)imidazole (R07404, EC 6.3.4.18). Catalysed by 5-(carboxyamino)imidazole ribonucleotide synthase: JZ786_21515.
7. 5-Carboxyamino-1-(5-phospho-D-ribosyl)imidazole <=> 1-(5-Phospho-D-ribosyl)-5-amino-4-imidazolecarboxylate (R07405, EC 5.4.99.18). Catalysed by 5-(carboxyamino)imidazole ribonucleotide mutase: purE (JZ786_21520).
8. 1-(5-Phospho-D-ribosyl)-5-amino-4-imidazolecarboxylate <=> 1-(5'-Phosphoribosyl)-5-amino-4-(N-succinocarboxamide)-imidazole. ATP + 1-(5-Phospho-D-ribosyl)-5-amino-4-imidazolecarboxylate + L-Aspartate <=> ADP + Orthophosphate + 1-(5'-Phosphoribosyl)-5-amino-4-(N-succinocarboxamide)-imidazole (R04591, EC 6.3.2.6). Catalysed by phosphoribosylaminoimidazole-succinocarboxamide synthase: JZ786_21505.
9. 1-(5'-Phosphoribosyl)-5-amino-4-(N-succinocarboxamide)-imidazole <=> 1-(5'-Phosphoribosyl)-5-amino-4-imidazolecarboxamide. 1-(5'-Phosphoribosyl)-5-amino-4-(N-succinocarboxamide)-imidazole <=> Fumarate + 1-(5'-Phosphoribosyl)-5-amino-4-imidazolecarboxamide (R04559, EC 4.3.2.2). Catalysed by adenylosuccinate lyase: purB.
10. 1-(5'-Phosphoribosyl)-5-amino-4-imidazolecarboxamide <=> 1-(5'-Phosphoribosyl)-5-formamido-4-imidazolecarboxamide. 10-Formyltetrahydrofolate + 1-(5'-Phosphoribosyl)-5-amino-4-imidazolecarboxamide <=> Tetrahydrofolate + 1-(5'-Phosphoribosyl)-5-formamido-4-imidazolecarboxamide (R04560, EC 2.1.2.3). Catalysed by phosphoribosylaminoimidazolecarboxamide formyltransferase / IMP cyclohydrolase: purH (JZ786_21470).
11. 1-(5'-Phosphoribosyl)-5-formamido-4-imidazolecarboxamide <=> IMP. IMP + H2O <=> 1-(5'-Phosphoribosyl)-5-formamido-4-imidazolecarboxamide (R01127, EC 3.5.4.10). Catalysed by phosphoribosylaminoimidazolecarboxamide formyltransferase / IMP cyclohydrolase: purH.

[Reaction sequence 48 (genes listed for only part of it)]
1. Acetyl-CoA <=> Pyruvate. Reaction R01196 (JZ786_11145, JZ786_11140, JZ786_01890, JZ786_04710, JZ786_09725, JZ786_01895, JZ786_04715, JZ786_09720), as in the alternative to steps 1-3 of reaction sequence 40.
2. Pyruvate <=> Phosphoenolpyruvate. ATP + Pyruvate + Orthophosphate <=> AMP + Phosphoenolpyruvate + Diphosphate (R00206, EC 2.7.9.1). Catalysed by pyruvate, orthophosphate dikinase: JZ786_16435.
3. Phosphoenolpyruvate <=> Oxaloacetate. Orthophosphate + Oxaloacetate <=> H2O + Phosphoenolpyruvate + CO2 (R00345, EC 4.1.1.31). Catalysed by phosphoenolpyruvate carboxylase: ppc (JZ786_01010).
4. Oxaloacetate <=> (S)-Malate. Reaction R00342 (mdh), as in step 10 of reaction sequence 3.
5. (S)-Malate <=> Fumarate. Reaction R01082 (JZ786_06235, JZ786_09320), as in step 9 of reaction sequence 3.
6. Fumarate <=> Succinate. Reaction R02164 (JZ786_08465, JZ786_24215, sdhA, sdhB, JZ786_15580, JZ786_08470, JZ786_24210, JZ786_08460, JZ786_24220), as in step 8 of reaction sequence 3.
7. Succinate <=> Succinyl-CoA. Reaction R00405 (sucD, sucC), as in step 7 of reaction sequence 3.
8. Succinyl-CoA <=> 2-Oxoglutarate. Reaction R01197 (JZ786_01890, JZ786_04710, JZ786_09725, JZ786_01895, JZ786_04715, JZ786_09720, JZ786_01885, JZ786_01900), as in the alternative to steps 4-5 of reaction sequence 3.
9. 2-Oxoglutarate <=> Isocitrate. Reaction R00267 (icd), as in step 3 of reaction sequence 3.
10. Isocitrate <=> cis-Aconitate. Reaction R01900 (acnA), as in step 2 of reaction sequence 3.
11. cis-Aconitate <=> Citrate. Reaction R01325 (acnA), as in step 2 of reaction sequence 3.
12. Citrate <=> (3S)-Citryl-CoA. Reaction R01322. No gene is listed for this step.
13. (3S)-Citryl-CoA <=> Oxaloacetate + Acetyl-CoA. Reaction R00354. No gene is listed for this step.

[Reaction sequence 49 (genes listed for only part of it)]
1. L-Methionine <=> S-Adenosyl-L-methionine. Orthophosphate + Diphosphate + S-Adenosyl-L-methionine <=> ATP + L-Methionine + H2O (R00177, EC 2.5.1.6). Catalysed by S-adenosylmethionine synthetase: JZ786_03730.
2. S-Adenosyl-L-methionine <=> S-Adenosylmethioninamine. Reaction R00178 (JZ786_17995), as in step 3 of reaction sequence 28.
3. S-Adenosylmethioninamine <=> 5'-Methylthioadenosine. Reaction R01920 (speE), as in step 4 of reaction sequence 28.
4. 5'-Methylthioadenosine <=> 5-Methylthio-D-ribose. 5'-Methylthioadenosine + H2O <=> Adenine + 5-Methylthio-D-ribose (R01401, EC 3.2.2.9). Catalysed by adenosylhomocysteine nucleosidase: JZ786_15560.
5. 5-Methylthio-D-ribose <=> S-Methyl-5-thio-D-ribose 1-phosphate. Reaction R04143. No gene is listed for this step.
  Alternative to steps 4-5: 5'-Methylthioadenosine <=> S-Methyl-5-thio-D-ribose 1-phosphate. 5'-Methylthioadenosine + Orthophosphate <=> Adenine + S-Methyl-5-thio-D-ribose 1-phosphate (R01402, EC 2.4.2.28). Catalysed by purine-nucleoside/S-methyl-5'-thioadenosine phosphorylase / adenosine deaminase: pgeF (JZ786_11590).
6. S-Methyl-5-thio-D-ribose 1-phosphate <=> S-Methyl-5-thio-D-ribulose 1-phosphate (R04420, EC 5.3.1.23). Catalysed by methylthioribose-1-phosphate isomerase: mtnA (JZ786_14140).
7. S-Methyl-5-thio-D-ribulose 1-phosphate <=> 2,3-Diketo-5-methylthiopentyl-1-phosphate. S-Methyl-5-thio-D-ribulose 1-phosphate <=> 2,3-Diketo-5-methylthiopentyl-1-phosphate + H2O (R07392, EC 4.2.1.109). Catalysed by methylthioribulose-1-phosphate dehydratase: mtnB (JZ786_04795).
8. 2,3-Diketo-5-methylthiopentyl-1-phosphate <=> 2-Hydroxy-3-keto-5-methylthiopentenyl-1-phosphate (R07393, EC 5.3.2.5). Catalysed by 2,3-diketo-5-methylthiopentyl-1-phosphate enolase: JZ786_04785.
9. 2-Hydroxy-3-keto-5-methylthiopentenyl-1-phosphate <=> 1,2-Dihydroxy-5-(methylthio)pent-1-en-3-one. 2-Hydroxy-3-keto-5-methylthiopentenyl-1-phosphate + H2O <=> 1,2-Dihydroxy-5-(methylthio)pent-1-en-3-one + Orthophosphate (R07394, EC 3.1.3.87). Catalysed by 2-hydroxy-3-keto-5-methylthiopentenyl-1-phosphate phosphatase: JZ786_04790.
10. 1,2-Dihydroxy-5-(methylthio)pent-1-en-3-one <=> 4-Methylthio-2-oxobutanoic acid. 1,2-Dihydroxy-5-(methylthio)pent-1-en-3-one + Oxygen <=> 4-Methylthio-2-oxobutanoic acid + Formate (R07364, EC 1.13.11.54). Catalysed by 1,2-dihydroxy-3-keto-5-methylthiopentene dioxygenase: JZ786_04780.
11. 4-Methylthio-2-oxobutanoic acid => L-Methionine. Reaction R07396 or R12507. No gene is listed for this step.

[Reaction sequence 50]
1. 5-Phospho-alpha-D-ribose 1-diphosphate <=> 1-(5-Phospho-D-ribosyl)-ATP. 1-(5-Phospho-D-ribosyl)-ATP + Diphosphate <=> ATP + 5-Phospho-alpha-D-ribose 1-diphosphate (R01071, EC 2.4.2.17). Catalysed by ATP phosphoribosyltransferase: JZ786_08795; ATP phosphoribosyltransferase regulatory subunit: JZ786_08790.

Name of this pathway: Metabolic pathways - Alicyclobacillus mengziensis
KEGG pathway afx01100
